One subsystem of CfelisWinnie (maureencarey/paradigm), a genome-scale metabolic model of an organism or community that the file does not name: 10 reactions and 9 genes.
The model file names no subsystems; reactions are grouped by the subsystem or pathway that their identifiers have in BiGG, VMH, KEGG or MetaCyc, so a group may be only a fragment of its pathway.

1. 1 phosphatidylinositol 3 kinase  yeast specific
   ATP + 0.01 Phosphatidyl 1D myo inositol yeast specific → ADP + H+ + 0.01 Phosphatidyl 1D myo 3 inositol yeast specific  (cytosol)
   Genes: CF002503.mRNA-p1 [CF002503_._mRNA-p1] or CF003333.mRNA-p1 [CF003333_._mRNA-p1]

2. Phosphatidylinositol 3 phosphate 5 kinase  yeast specfic
   ATP + 0.01 Phosphatidyl 1D myo 3 inositol yeast specific → ADP + H+ + 0.01 1 Phosphatidyl D myo inositol 3 5 bisphosphate yeast specific  (cytosol)
   Genes: CF000406.mRNA-p1 [CF000406_._mRNA-p1]

3. 1 phosphatidylinositol 3 5 bisphosphate 5 phosphatase  yeast specific
   H2O + 0.01 1 Phosphatidyl D myo inositol 3 5 bisphosphate yeast specific → Phosphate + 0.01 Phosphatidyl 1D myo 3 inositol yeast specific  (cytosol)
   Genes: CF002378.mRNA-p1 [CF002378_._mRNA-p1]

4. Glycerol 3 phosphate acyltransferase  glycerol 3 phosphate   yeast specific
   0.02 Decanoyl-CoA (n-C10:0CoA) + 0.06 Dodecanoyl-CoA (n-C12:0CoA) + Glycerol 3-phosphate + 0.17 Hexadecenoyl-CoA (n-C16:1CoA) + 0.09 Octadecynoyl CoA n C182CoA + 0.24 Octadecenoyl-CoA (n-C18:1CoA) + 0.27 Palmitoyl-CoA (n-C16:0CoA) + 0.05 Stearoyl-CoA (n-C18:0CoA) + 0.1 Tetradecanoyl-CoA (n-C14:0CoA) → 0.01 1 Acyl sn glycerol 3 phosphate + CoA  (cytosol)
   Genes: CF001734.mRNA-p1 [CF001734_._mRNA-p1]

5. 1 Acyl glycerol 3 phosphate acyltransferase  yeast specific
   0.01 1 Acyl sn glycerol 3 phosphate + 0.02 Decanoyl-CoA (n-C10:0CoA) + 0.06 Dodecanoyl-CoA (n-C12:0CoA) + 0.17 Hexadecenoyl-CoA (n-C16:1CoA) + 0.09 Octadecynoyl CoA n C182CoA + 0.24 Octadecenoyl-CoA (n-C18:1CoA) + 0.27 Palmitoyl-CoA (n-C16:0CoA) + 0.05 Stearoyl-CoA (n-C18:0CoA) + 0.1 Tetradecanoyl-CoA (n-C14:0CoA) → CoA + 0.01 Phosphatidate yeast specific  (cytosol)
   Genes: CF001385.mRNA-p1 [CF001385_._mRNA-p1]

6. CDP Diacylglycerol synthetase  yeast specific
   CTP + H+ + 0.01 Phosphatidate yeast specific → 0.01 CDPdiacylglycerol yeast specific + Diphosphate  (cytosol)
   Genes: CF002565.mRNA-p1 [CF002565_._mRNA-p1]

7. Glycerol 3 phosphate acyltransferase  glycerone phosphate   yeast specific
   0.02 Decanoyl-CoA (n-C10:0CoA) + 0.06 Dodecanoyl-CoA (n-C12:0CoA) + Dihydroxyacetone phosphate + 0.17 Hexadecenoyl-CoA (n-C16:1CoA) + 0.09 Octadecynoyl CoA n C182CoA + 0.24 Octadecenoyl-CoA (n-C18:1CoA) + 0.27 Palmitoyl-CoA (n-C16:0CoA) + 0.05 Stearoyl-CoA (n-C18:0CoA) + 0.1 Tetradecanoyl-CoA (n-C14:0CoA) → 0.01 1 Acyl glycerone 3 phosphate yeast specific + CoA  (cytosol)
   Genes: CF001734.mRNA-p1 [CF001734_._mRNA-p1]

8. Phosphatidylinositol 4 kinase  yeast specific
   ATP + 0.01 Phosphatidyl 1D myo inositol yeast specific → ADP + H+ + 0.01 Phosphatidyl 1D myo 4 inositol yeast specific  (cytosol)
   Genes: CF003655.mRNA-p1 [CF003655_._mRNA-p1]

9. Phosphatidylinositol 4 phosphate 5 kinase  yeast specfic
   ATP + 0.01 Phosphatidyl 1D myo 4 inositol yeast specific → ADP + H+ + 0.01 1 Phosphatidyl D myo inositol 4 5 bisphosphate yeast specific  (cytosol)
   Genes: CF000406.mRNA-p1 [CF000406_._mRNA-p1] or CF003275.mRNA-p1 [CF003275_._mRNA-p1]

10. 1 phosphatidylinositol 4 5 bisphosphate 5 phosphatase  yeast specific
   H2O + 0.01 1 Phosphatidyl D myo inositol 4 5 bisphosphate yeast specific → Phosphate + 0.01 Phosphatidyl 1D myo 4 inositol yeast specific  (cytosol)
   Genes: CF002378.mRNA-p1 [CF002378_._mRNA-p1]

Subsystem: Phospholipid Biosynthesis